Pathway: Metabolic pathways - Rhinopithecus roxellana (golden snub-nosed monkey) (part 6 of 15)
KEGG pathway rro01100
Organism: Rhinopithecus roxellana (golden snub-nosed monkey) (Eukaryotes > Animals > Mammals > Primates)
Projected from a reference pathway through KEGG orthologs, so not all of it need apply to this organism.

[C10-C20 isoprenoid biosynthesis, non-plant eukaryotes (module M00367, complete in this genome)]
1) Dimethylallyl diphosphate + Isopentenyl diphosphate <=> Geranyl diphosphate. Dimethylallyl diphosphate + Isopentenyl diphosphate <=> Diphosphate + Geranyl diphosphate (R01658, EC 2.5.1.1). Catalysed by farnesyl diphosphate synthase: FDPS (104659589); geranylgeranyl diphosphate synthase, type III: GGPS1 (104679169).
2) Geranyl diphosphate + Isopentenyl diphosphate <=> trans,trans-Farnesyl diphosphate. Geranyl diphosphate + Isopentenyl diphosphate <=> Diphosphate + trans,trans-Farnesyl diphosphate (R02003, EC 2.5.1.10). Catalysed by farnesyl diphosphate synthase: FDPS; geranylgeranyl diphosphate synthase, type III: GGPS1.
3) trans,trans-Farnesyl diphosphate + Isopentenyl diphosphate <=> Geranylgeranyl diphosphate. trans,trans-Farnesyl diphosphate + Isopentenyl diphosphate <=> Diphosphate + Geranylgeranyl diphosphate (R02061, EC 2.5.1.29). Catalysed by geranylgeranyl diphosphate synthase, type III: GGPS1.

[Inositol phosphate metabolism, Ins(1,3,4)P3 => phytate (module M00132, complete in this genome)]
1) 1D-myo-Inositol 1,3,4-trisphosphate <=> 1D-myo-Inositol 1,3,4,6-tetrakisphosphate. ATP + 1D-myo-Inositol 1,3,4-trisphosphate <=> ADP + 1D-myo-Inositol 1,3,4,6-tetrakisphosphate (R03429, EC 2.7.1.159). Catalysed by inositol-1,3,4-trisphosphate 5/6-kinase / inositol-tetrakisphosphate 1-kinase: ITPK1 (104679048).
2) 1D-myo-Inositol 1,3,4,6-tetrakisphosphate <=> 1D-myo-Inositol 1,3,4,5,6-pentakisphosphate. ATP + 1D-myo-Inositol 1,3,4,6-tetrakisphosphate <=> ADP + 1D-myo-Inositol 1,3,4,5,6-pentakisphosphate (R03478, EC 2.7.1.140). Catalysed by inositol-polyphosphate multikinase: IPMK (104665616).
3) 1D-myo-Inositol 1,3,4,5,6-pentakisphosphate <=> Phytic acid. Phytic acid + ADP <=> 1D-myo-Inositol 1,3,4,5,6-pentakisphosphate + ATP (R05202, EC 2.7.1.158). Catalysed by inositol-pentakisphosphate 2-kinase: IPPK (104671586).

[Glycosaminoglycan biosynthesis, chondroitin sulfate backbone (module M00058, complete in this genome)]
1) (Gal)2 (GlcA)1 (Xyl)1 (Ser)1 <=> (Gal)2 (GalNAc)1 (GlcA)1 (Xyl)1 (Ser)1. UDP-N-acetyl-D-galactosamine + G00157 <=> UDP + G00158 (R05929, EC 2.4.1.174). Catalysed by chondroitin sulfate N-acetylgalactosaminyltransferase 1/2: CSGALNACT2 (104653929), CSGALNACT1 (104662459).
2) (Gal)2 (GalNAc)1 (GlcA)1 (Xyl)1 (Ser)1 <=> (Gal)2 (GalNAc)1 (GlcA)2 (Xyl)1 (Ser)1. UDP-D-glucuronate + G00158 <=> UDP + G00159 (R05931, EC 2.4.1.226). Catalysed by chondroitin polymerizing factor: CHPF (104660068); chondroitin polymerizing factor 2: CHPF2 (104675407); chondroitin sulfate synthase: CHSY3 (104676683), CHSY1 (104676811).
3) (Gal)2 (GalNAc)1 (GlcA)2 (Xyl)1 (Ser)1 <=> (Gal)2 (GalNAc)2 (GlcA)2 (Xyl)1 (Ser)1. UDP-N-acetyl-D-galactosamine + G00159 <=> UDP + G00160 (R05932, EC 2.4.1.175). Catalysed by chondroitin polymerizing factor: CHPF; chondroitin sulfate synthase: CHSY3, CHSY1.

[Glycosaminoglycan biosynthesis, heparan sulfate backbone (module M00059, complete in this genome)]
1) (Gal)2 (GlcA)1 (Xyl)1 (Ser)1 <=> (Gal)2 (GlcA)1 (GlcNAc)1 (Xyl)1 (Ser)1. UDP-N-acetyl-D-glucosamine + G00157 <=> UDP + G00162 (R05930, EC 2.4.1.223). Catalysed by alpha-1,4-N-acetylglucosaminyltransferase EXTL2: EXTL2 (104673259); alpha-1,4-N-acetylglucosaminyltransferase EXTL3: EXTL3 (104668244).
2) (Gal)2 (GlcA)1 (GlcNAc)1 (Xyl)1 (Ser)1 <=> (Gal)2 (GlcA)2 (GlcNAc)1 (Xyl)1 (Ser)1. UDP-D-glucuronate + G00162 <=> UDP + G00163 (R05935, EC 2.4.1.225). Catalysed by glucuronyl/N-acetylglucosaminyl transferase EXT1: EXT1 (104658897); glucuronyl/N-acetylglucosaminyl transferase EXT2: EXT2 (104673882).
3) (Gal)2 (GlcA)2 (GlcNAc)1 (Xyl)1 (Ser)1 <=> (Gal)2 (GlcA)2 (GlcNAc)2 (Xyl)1 (Ser)1. UDP-N-acetyl-D-glucosamine + G00163 <=> UDP + G00164 (R05936, EC 2.4.1.224). Catalysed by alpha-1,4-N-acetylglucosaminyltransferase EXTL1: EXTL1 (104656082); alpha-1,4-N-acetylglucosaminyltransferase EXTL3: EXTL3.

[Creatine pathway (module M00047, complete in this genome)]
1) L-Arginine <=> Guanidinoacetate. L-Arginine + Glycine <=> L-Ornithine + Guanidinoacetate (R00565, EC 2.1.4.1). Catalysed by glycine amidinotransferase: GATM (104653899).
2) Guanidinoacetate <=> Creatine. S-Adenosyl-L-methionine + Guanidinoacetate <=> S-Adenosyl-L-homocysteine + Creatine (R01883, EC 2.1.1.2). Catalysed by guanidinoacetate N-methyltransferase: GAMT (104671415).
3) Creatine <=> Phosphocreatine. ATP + Creatine <=> ADP + Phosphocreatine (R01881, EC 2.7.3.2). Catalysed by creatine kinase: CKB (104654502), 104675001, CKMT2 (104680190), CKMT1B (115892006); creatine kinase M-type: CKM (104673448).
4) Phosphocreatine <=> Creatinine. Phosphocreatine <=> Creatinine + Orthophosphate (R07420). Non-enzymatic.

[Conjugated bile acid biosynthesis, cholate => taurocholate/glycocholate (module M00106, complete in this genome)]
1) Cholic acid <=> Choloyl-CoA. ATP + Cholic acid + CoA <=> AMP + Diphosphate + Choloyl-CoA (R02794, EC 6.2.1.7). Catalysed by solute carrier family 27 (fatty acid transporter), member 5: SLC27A5.
2) Choloyl-CoA <=> Taurocholate. Choloyl-CoA + Taurine <=> CoA + Taurocholate (R03720, EC 2.3.1.65). Catalysed by bile acid-CoA:amino acid N-acyltransferase: BAAT.
3) From the product of step 1: Choloyl-CoA <=> Glycocholate. Choloyl-CoA + Glycine <=> CoA + Glycocholate (R03718, EC 2.3.1.65). Catalysed by bile acid-CoA:amino acid N-acyltransferase: BAAT.

[Proline biosynthesis, glutamate => proline (module M00015, complete in this genome)]
1) L-Glutamate <=> L-Glutamyl 5-phosphate. ATP + L-Glutamate <=> ADP + L-Glutamyl 5-phosphate (R00239, EC 2.7.2.11). Catalysed by delta-1-pyrroline-5-carboxylate synthetase: ALDH18A1 (104664679).
2) L-Glutamyl 5-phosphate <=> L-Glutamate 5-semialdehyde. L-Glutamate 5-semialdehyde + Orthophosphate + NADP+ <=> L-Glutamyl 5-phosphate + NADPH + H+ (R03313, EC 1.2.1.41). Catalysed by delta-1-pyrroline-5-carboxylate synthetase: ALDH18A1.
3) L-Glutamate 5-semialdehyde <=> (S)-1-Pyrroline-5-carboxylate. L-Glutamate 5-semialdehyde <=> (S)-1-Pyrroline-5-carboxylate + H2O (R03314). Non-enzymatic.
4) (S)-1-Pyrroline-5-carboxylate <=> L-Proline. Reaction R01251 (PYCR1, PYCR2, PYCR3), as in step 3 of module M00972.

[Acylglycerol degradation (module M00098, complete in this genome)]
1) Triacylglycerol <=> 1,2-Diacyl-sn-glycerol. Triacylglycerol + H2O <=> 1,2-Diacyl-sn-glycerol + Fatty acid (R02250, EC 3.1.1.3). Catalysed by bile salt-stimulated lipase: CEL (104669739); patatin-like phospholipase domain-containing protein 3: PNPLA3 (104667397); pancreatic triacylglycerol lipase: PNLIP (104682320); pancreatic lipase-related protein 1: PNLIPRP1 (104682319); pancreatic lipase-related protein 2: 104682318; pancreatic lipase-related protein 3: PNLIPRP3 (104682321); gastric triacylglycerol lipase: LIPF (104675154); patatin-like phospholipase domain-containing protein 2: PNPLA2 (104681771); hepatic triacylglycerol lipase: LIPC (104670899); endothelial lipase: LIPG (104656837).
2) 1,2-Diacyl-sn-glycerol <=> 1-Acylglycerol. 1,2-Diacyl-sn-glycerol + H2O <=> 1-Acylglycerol + Fatty acid (R02687, EC 3.1.1.3). Catalysed by bile salt-stimulated lipase: CEL; patatin-like phospholipase domain-containing protein 3: PNPLA3; pancreatic triacylglycerol lipase: PNLIP; pancreatic lipase-related protein 1: PNLIPRP1; pancreatic lipase-related protein 2: 104682318; pancreatic lipase-related protein 3: PNLIPRP3; gastric triacylglycerol lipase: LIPF; patatin-like phospholipase domain-containing protein 2: PNPLA2; hepatic triacylglycerol lipase: LIPC; endothelial lipase: LIPG.
3) 1-Acylglycerol <=> Glycerol. 1-Acylglycerol + H2O <=> Glycerol + Fatty acid (R01351, EC 3.1.1.23). Catalysed by acylglycerol lipase: MGLL (104656944); abhydrolase domain-containing protein 16A: ABHD16A (104661929).

[Propanoyl-CoA metabolism, propanoyl-CoA => succinyl-CoA (module M00741, complete in this genome)]
1) Propanoyl-CoA <=> (S)-Methylmalonyl-CoA. ATP + Propanoyl-CoA + HCO3- <=> ADP + Orthophosphate + (S)-Methylmalonyl-CoA (R01859, EC 6.4.1.3). Catalysed by propionyl-CoA carboxylase alpha subunit: PCCA (104666437); propionyl-CoA carboxylase beta subunit: PCCB (104663562).
2) (S)-Methylmalonyl-CoA <=> (R)-Methylmalonyl-CoA. (R)-Methylmalonyl-CoA <=> (S)-Methylmalonyl-CoA (R02765, EC 5.1.99.1). Catalysed by methylmalonyl-CoA/ethylmalonyl-CoA epimerase: MCEE (104661338).
3) (R)-Methylmalonyl-CoA <=> Succinyl-CoA (R00833, EC 5.4.99.2). Catalysed by methylmalonyl-CoA mutase: MMUT (104671498).

[UDP-Glc biosynthesis, Glc => UDP-Glc (module M00549, complete in this genome)]
1) alpha-D-Glucose <=> alpha-D-Glucose 6-phosphate. Reaction R01786 (HKDC1, HK1, HK2, HK3, GCK), as in step 1 of module M00001.
2) alpha-D-Glucose 6-phosphate <=> D-Glucose 1-phosphate. D-Glucose 1-phosphate <=> alpha-D-Glucose 6-phosphate (R00959, EC 5.4.2.2). Catalysed by phosphoglucomutase: PGM1 (104668067); phosphoglucomutase / phosphopentomutase: PGM2 (104664350).
3) D-Glucose 1-phosphate <=> UDP-glucose. UTP + D-Glucose 1-phosphate <=> Diphosphate + UDP-glucose (R00289, EC 2.7.7.9). Catalysed by UTP--glucose-1-phosphate uridylyltransferase: UGP2 (104676788).

[Betaine biosynthesis, choline => betaine (module M00555, complete in this genome)]
1) Choline <=> Betaine aldehyde. Choline + Acceptor <=> Betaine aldehyde + Reduced acceptor (R01025, EC 1.1.99.1). Catalysed by choline dehydrogenase: CHDH (104672387).
2) Betaine aldehyde <=> Betaine. Betaine aldehyde + NAD+ + H2O <=> Betaine + NADH + 2 H+ (R02565, EC 1.2.1.8). Catalysed by aldehyde dehydrogenase family 7 member A1: ALDH7A1. Alternatively: Betaine aldehyde + NADP+ + H2O <=> Betaine + NADPH + 2 H+ (R02566, EC 1.2.1.8). Catalysed by aldehyde dehydrogenase family 7 member A1: ALDH7A1.

[Glycosphingolipid biosynthesis, ganglio series, LacCer => GT3 (module M00069, complete in this genome)]
1) Lactosylceramide <=> GM3. CMP-N-acetylneuraminate + Lactosylceramide <=> CMP + GM3 (R05937, EC 2.4.3.9). Catalysed by lactosylceramide alpha-2,3-sialyltransferase (sialyltransferase 9): ST3GAL5 (104677060).
2) GM3 <=> GD3. CMP-N-acetylneuraminate + GM3 <=> CMP + GD3 (R05940, EC 2.4.3.8). Catalysed by alpha-N-acetylneuraminate alpha-2,8-sialyltransferase (sialyltransferase 8A): ST8SIA1 (104660754).
3) GD3 <=> GT3. CMP-N-acetylneuraminate + GD3 <=> CMP + GT3 (R05947, EC 2.4.3.8). Catalysed by alpha-N-acetyl-neuraminate alpha-2,8-sialyltransferase (sialyltransferase 8E): ST8SIA5 (104680746); alpha-N-acetylneuraminate alpha-2,8-sialyltransferase (sialyltransferase 8A): ST8SIA1.

[Phosphatidylcholine (PC) biosynthesis, choline => PC (module M00090, complete in this genome)]
1) Choline <=> Choline phosphate. ATP + Choline <=> ADP + Choline phosphate (R01021, EC 2.7.1.32). Catalysed by choline/ethanolamine kinase: CHKB (104655527), CHKA (104664821).
2) Choline phosphate <=> CDP-choline. CTP + Choline phosphate <=> Diphosphate + CDP-choline (R01890, EC 2.7.7.15). Catalysed by choline-phosphate cytidylyltransferase: PCYT1B (104654152), PCYT1A (104676385).
3) CDP-choline <=> Phosphatidylcholine. CDP-choline + 1,2-Diacyl-sn-glycerol <=> CMP + Phosphatidylcholine (R01321, EC 2.7.8.2). Catalysed by diacylglycerol cholinephosphotransferase: CHPT1 (104657409); choline/ethanolamine phosphotransferase: CEPT1 (104658945).

[Phosphatidylcholine (PC) biosynthesis, PE => PC (module M00091, complete in this genome)]
1) Phosphatidylethanolamine <=> Phosphatidyl-N-methylethanolamine. S-Adenosyl-L-methionine + Phosphatidylethanolamine <=> S-Adenosyl-L-homocysteine + Phosphatidyl-N-methylethanolamine (R02056, EC 2.1.1.17). Catalysed by phosphatidylethanolamine/phosphatidyl-N-methylethanolamine N-methyltransferase: PEMT (104666746).
2) Phosphatidyl-N-methylethanolamine <=> Phosphatidyl-N-dimethylethanolamine. S-Adenosyl-L-methionine + Phosphatidyl-N-methylethanolamine <=> S-Adenosyl-L-homocysteine + Phosphatidyl-N-dimethylethanolamine (R03424, EC 2.1.1.71). Catalysed by phosphatidylethanolamine/phosphatidyl-N-methylethanolamine N-methyltransferase: PEMT.
3) Phosphatidyl-N-dimethylethanolamine <=> Phosphatidylcholine. S-Adenosyl-L-methionine + Phosphatidyl-N-dimethylethanolamine <=> S-Adenosyl-L-homocysteine + Phosphatidylcholine (R01320, EC 2.1.1.71). Catalysed by phosphatidylethanolamine/phosphatidyl-N-methylethanolamine N-methyltransferase: PEMT.

[Phosphatidylethanolamine (PE) biosynthesis, ethanolamine => PE (module M00092, complete in this genome)]
1) Ethanolamine <=> Ethanolamine phosphate. ATP + Ethanolamine <=> ADP + Ethanolamine phosphate (R01468, EC 2.7.1.82). Catalysed by ethanolamine kinase: ETNK2 (104667396), ETNK1 (104672451); choline/ethanolamine kinase: CHKB, CHKA.
2) Ethanolamine phosphate <=> CDP-ethanolamine. CTP + Ethanolamine phosphate <=> Diphosphate + CDP-ethanolamine (R02038, EC 2.7.7.14). Catalysed by ethanolamine-phosphate cytidylyltransferase: PCYT2 (104654971).
3) CDP-ethanolamine <=> Phosphatidylethanolamine. CDP-ethanolamine + 1,2-Diacyl-sn-glycerol <=> CMP + Phosphatidylethanolamine (R02057, EC 2.7.8.1). Catalysed by ethanolaminephosphotransferase: SELENOI (104677893); choline/ethanolamine phosphotransferase: CEPT1.

[Glycogen biosynthesis, glucose-1P => glycogen/starch (module M00854, complete in this genome)]
1) D-Glucose 1-phosphate <=> UDP-glucose. Reaction R00289 (UGP2), as in step 3 of module M00549.
2) UDP-glucose <=> Amylose. UDP-glucose + Amylose <=> UDP + Amylose (R00292, EC 2.4.1.11). Catalysed by glycogen synthase: GYS2 (104660892), GYS1 (104666538); glycogenin: GYG1 (104671556).
3) From the substrate of step 1: D-Glucose 1-phosphate <=> ADP-glucose. Reaction R00948. No gene is listed for this step.
4) ADP-glucose <=> Amylose. Reaction R02421. No gene is listed for this step.
5) Amylose <=> Starch (R02110, EC 2.4.1.18). Catalysed by 1,4-alpha-glucan branching enzyme: GBE1 (104656452).

[Lipoic acid biosynthesis, animals and bacteria, octanoyl-ACP => dihydrolipoyl-H => dihydrolipoyl-E2 (module M00883, complete in this genome)]
1) Octanoyl-[acp] <=> [Glycine cleavage system H]-N6-octanoyl-L-lysine. Octanoyl-[acp] + Glycine cleavage system H <=> [Glycine cleavage system H]-N6-octanoyl-L-lysine + Acyl-carrier protein (R12428, EC 2.3.1.181). Catalysed by lipoyl(octanoyl) transferase 2: LIPT2 (104665117).
2) [Glycine cleavage system H]-N6-octanoyl-L-lysine <=> Dihydrolipoylprotein. [Glycine cleavage system H]-N6-octanoyl-L-lysine + [Fe-S] cluster scaffold protein carrying a [4Fe-4S]2+ cluster + 2 S-Adenosyl-L-methionine + 2 Reduced [2Fe-2S] ferredoxin + 8 H+ <=> Dihydrolipoylprotein + [Fe-S] cluster scaffold protein + 2 Hydrogen sulfide + 4 Fe2+ + 2 L-Methionine + 2 5'-Deoxyadenosine + 2 Oxidized [2Fe-2S] ferredoxin (R12424, EC 2.8.1.8). Catalysed by lipoyl synthase: LIAS (104679023).
3) Dihydrolipoylprotein <=> Enzyme N6-(dihydrolipoyl)lysine. Dihydrolipoylprotein + Lipoyl-carrier protein E2 <=> Glycine cleavage system H + Enzyme N6-(dihydrolipoyl)lysine (R12432, EC 2.3.1.204). Catalysed by lipoyltransferase 1: LIPT1 (104680705).

[Betaine metabolism, animals, betaine => glycine (module M00974, complete in this genome)]
1) Betaine <=> N,N-Dimethylglycine. Betaine + L-Homocysteine <=> N,N-Dimethylglycine + L-Methionine (R02821, EC 2.1.1.5). Catalysed by betaine-homocysteine S-methyltransferase: BHMT (104662970).
2) N,N-Dimethylglycine <=> Sarcosine. N,N-Dimethylglycine + Tetrahydrofolate + Electron-transferring flavoprotein <=> Sarcosine + 5,10-Methylenetetrahydrofolate + Reduced electron-transferring flavoprotein (R01565, EC 1.5.8.4). Catalysed by dimethylglycine dehydrogenase: DMGDH (104662973).
3) Sarcosine <=> Glycine. Sarcosine + Tetrahydrofolate + Electron-transferring flavoprotein <=> Glycine + 5,10-Methylenetetrahydrofolate + Reduced electron-transferring flavoprotein (R00611, EC 1.5.8.3). Catalysed by sarcosine dehydrogenase: SARDH (104669713).

[GDP-Man biosynthesis, Man => GDP-Man (module M01015, complete in this genome)]
1) D-Mannose <=> D-Mannose 6-phosphate. ATP + D-Mannose <=> ADP + D-Mannose 6-phosphate (R01326, EC 2.7.1.1). Catalysed by hexokinase: HKDC1, HK1, HK2, HK3.
2) D-Mannose 6-phosphate <=> D-Mannose 1-phosphate (R01818, EC 5.4.2.8). Catalysed by phosphomannomutase: PMM1 (104671944), PMM2 (104678383).
3) D-Mannose 1-phosphate <=> GDP-mannose. GTP + D-Mannose 1-phosphate <=> Diphosphate + GDP-mannose (R00885, EC 2.7.7.13). Catalysed by mannose-1-phosphate guanylyltransferase: GMPPA (104660065), GMPPB (104667304).

[GABA biosynthesis, eukaryotes, putrescine => GABA (module M00135, complete in this genome)]
1) Putrescine <=> N-Acetylputrescine. Reaction R01156. No gene is listed for this step.
2) N-Acetylputrescine <=> N4-Acetylaminobutanal. N-Acetylputrescine + H2O + Oxygen <=> N4-Acetylaminobutanal + Ammonia + Hydrogen peroxide (R04025, EC 1.4.3.4). Catalysed by monoamine oxidase: MAOA (104653770), MAOB (104653771).
3) N4-Acetylaminobutanal <=> 4-Acetamidobutanoate. N4-Acetylaminobutanal + NAD+ + H2O <=> 4-Acetamidobutanoate + NADH + H+ (R05050, EC 1.2.1.3). Catalysed by aldehyde dehydrogenase (NAD+): ALDH3A2 (104663275), ALDH1B1 (104667527), ALDH2 (104674556); aldehyde dehydrogenase family 9 member A1: ALDH9A1 (104670179); aldehyde dehydrogenase family 7 member A1: ALDH7A1.
4) 4-Acetamidobutanoate <=> 4-Aminobutanoate. Reaction R01987. No gene is listed for this step.

[Lactosylceramide biosynthesis (module M00066, complete in this genome)]
1) N-Acylsphingosine <=> Glucosylceramide. UDP-glucose + N-Acylsphingosine <=> UDP + Glucosylceramide (R01497, EC 2.4.1.80). Catalysed by ceramide glucosyltransferase: UGCG (104660866).
2) Glucosylceramide <=> Lactosylceramide. Glucosylceramide + UDP-alpha-D-galactose <=> Lactosylceramide + UDP (R03354, EC 2.4.1.274). Catalysed by beta-1,4-galactosyltransferase 6: B4GALT6 (104676080); beta-1,4-galactosyltransferase 5: B4GALT5 (104678530).

[Glutathione biosynthesis, glutamate => glutathione (module M00118, complete in this genome)]
1) L-Glutamate <=> gamma-L-Glutamyl-L-cysteine. ATP + L-Glutamate + L-Cysteine <=> ADP + Orthophosphate + gamma-L-Glutamyl-L-cysteine (R00894, EC 6.3.2.2). Catalysed by glutamate---cysteine ligase catalytic subunit: GCLC (104662843); glutamate---cysteine ligase regulatory subunit: GCLM (104679521).
2) gamma-L-Glutamyl-L-cysteine <=> Glutathione. ATP + gamma-L-Glutamyl-L-cysteine + Glycine <=> ADP + Orthophosphate + Glutathione (R00497, EC 6.3.2.3). Catalysed by glutathione synthase: GSS (104680518).

[Cholecalciferol biosynthesis (module M00103, complete in this genome)]
1) 7-Dehydrocholesterol <=> Vitamin D3. 7-Dehydrocholesterol + hn <=> Vitamin D3 (R03311). Non-enzymatic.
2) Vitamin D3 <=> Calcidiol. Calcidiol + [Oxidized NADPH---hemoprotein reductase] + H2O <=> Vitamin D3 + [Reduced NADPH---hemoprotein reductase] + Oxygen (R03611, EC 1.14.14.24). Catalysed by vitamin D 25-hydroxylase: 104681937.
3) Calcidiol <=> Calcitriol. Calcidiol + 2 Reduced adrenal ferredoxin + 2 H+ + Oxygen <=> Calcitriol + Oxidized adrenal ferredoxin + H2O (R03610, EC 1.14.15.18). Catalysed by calcidiol 1-monooxygenase (25-hydroxyvitamin D3 1alpha-hydroxylase): 104682342.

[Sphingosine degradation (module M00100, complete in this genome)]
1) Sphingosine <=> Sphingosine 1-phosphate. Sphingosine + ATP <=> Sphingosine 1-phosphate + ADP (R01926, EC 2.7.1.91). Catalysed by sphingosine kinase: SPHK2 (104666560), SPHK1 (104681274).
2) Sphingosine 1-phosphate <=> Ethanolamine phosphate. Sphingosine 1-phosphate <=> Ethanolamine phosphate + Hexadecenal (R06516, EC 4.1.2.27). Catalysed by sphinganine-1-phosphate aldolase: SGPL1 (104661990).

[Glycosphingolipid biosynthesis, globo-series, LacCer => Gb4Cer (module M00068, complete in this genome)]
1) Lactosylceramide <=> Globotriaosylceramide. UDP-D-galactose + Lactosylceramide <=> UDP + Globotriaosylceramide (R05960, EC 2.4.1.228). Catalysed by lactosylceramide 4-alpha-galactosyltransferase: A4GALT (104668998).
2) Globotriaosylceramide <=> Globoside. UDP-N-acetyl-D-galactosamine + Globotriaosylceramide <=> UDP + Globoside (R05962, EC 2.4.1.79). Catalysed by galactosylgalactosylglucosylceramide beta-D-acetylgalactosaminyltransferase: B3GALNT1 (104665025).

[Glycosphingolipid biosynthesis, lacto-series, LacCer => Lc4Cer (module M00070, complete in this genome)]
1) Lactosylceramide <=> Lc3Cer. UDP-N-acetyl-D-glucosamine + Lactosylceramide <=> UDP + Lc3Cer (R05971, EC 2.4.1.206). Catalysed by beta-1,3-N-acetylglucosaminyltransferase 5: B3GNT5 (104664648).
2) Lc3Cer <=> Lc4Cer. UDP-D-galactose + Lc3Cer <=> UDP + Lc4Cer (R06006, EC 2.4.1.86). Catalysed by beta-1,3-galactosyltransferase 5: B3GALT5 (104666598); beta-1,3-galactosyltransferase 1: B3GALT1 (104655029); beta-1,3-galactosyltransferase 2: B3GALT2 (104671905).

[Glycogen degradation, glycogen => glucose-6P (module M00855, complete in this genome)]
1) Starch <=> D-Glucose 1-phosphate. Starch + Orthophosphate <=> Amylose + D-Glucose 1-phosphate (R02111, EC 2.4.1.1). Catalysed by glycogen phosphorylase: PYGB (104661021), PYGM (104662855), PYGL (104682740); glycogen debranching enzyme: AGL (104673244).
2) D-Glucose 1-phosphate <=> D-Glucose 6-phosphate (R08639, EC 5.4.2.2). Catalysed by phosphoglucomutase: PGM1.

[GDP-L-Fuc biosynthesis, GDP-Man => GDP-L-Fuc (module M01016, complete in this genome)]
1) GDP-mannose <=> GDP-4-dehydro-6-deoxy-D-mannose. GDP-mannose <=> GDP-4-dehydro-6-deoxy-D-mannose + H2O (R00888, EC 4.2.1.47). Catalysed by GDPmannose 4,6-dehydratase: GMDS (104661250).
2) GDP-4-dehydro-6-deoxy-D-mannose <=> GDP-L-fucose. GDP-L-fucose + NADP+ <=> GDP-4-dehydro-6-deoxy-D-mannose + NADPH + H+ (R05692, EC 1.1.1.271). Catalysed by GDP-L-fucose synthase: GFUS (104679796).

[GDP-L-Fuc biosynthesis, L-Fuc => GDP-L-Fuc (module M01001, complete in this genome)]
1) L-Fucose <=> L-Fucose 1-phosphate. ATP + L-Fucose <=> ADP + L-Fucose 1-phosphate (R03161, EC 2.7.1.52). Catalysed by fucokinase: FCSK (104677820).
2) L-Fucose 1-phosphate <=> GDP-L-fucose. GTP + L-Fucose 1-phosphate <=> Diphosphate + GDP-L-fucose (R01951, EC 2.7.7.30). Catalysed by fucose-1-phosphate guanylyltransferase: FPGT (104676324).

[Photorespiration (module M00532, partly present)]
1) D-Ribulose 1,5-bisphosphate <=> 2-Phosphoglycolate + 3-Phospho-D-glycerate. Reaction R03140. No gene is listed for this step.
2) 2-Phosphoglycolate <=> Glycolate. 2-Phosphoglycolate + H2O <=> Glycolate + Orthophosphate (R01334, EC 3.1.3.18). Catalysed by phosphoglycolate phosphatase: PGP (104681545).
3) Glycolate + Oxygen <=> Glyoxylate + Hydrogen peroxide (R00475, EC 1.1.3.15). Catalysed by (S)-2-hydroxy-acid oxidase: HAO2 (104654598), HAO1 (104681479).
4) Hydrogen peroxide => Oxygen. 2 Hydrogen peroxide <=> Oxygen + 2 H2O (R00009, EC 1.11.1.6). Catalysed by catalase: CAT (104658349).
5) From the product of step 3: Glyoxylate + L-Glutamate <=> 2-Oxoglutarate + Glycine. Glycine + 2-Oxoglutarate <=> Glyoxylate + L-Glutamate (R00372, EC 2.6.1.44). Catalysed by alanine-glyoxylate transaminase / (R)-3-amino-2-methylpropionate-pyruvate transaminase: AGXT2 (104678746); alanine-glyoxylate transaminase / serine-glyoxylate transaminase / serine-pyruvate transaminase: AGXT (104673090).
  Alternative to step 5: Glyoxylate <=> Glycine. L-Alanine + Glyoxylate <=> Pyruvate + Glycine (R00369, EC 2.6.1.44). Catalysed by alanine-glyoxylate transaminase / (R)-3-amino-2-methylpropionate-pyruvate transaminase: AGXT2; alanine-glyoxylate transaminase / serine-glyoxylate transaminase / serine-pyruvate transaminase: AGXT.
6) Glycine <=> L-Serine. Reaction R00945 (SHMT1, SHMT2), as in step 1 of module M00141.
7) L-Serine + Glyoxylate <=> Hydroxypyruvate + Glycine (R00588, EC 2.6.1.45). Catalysed by alanine-glyoxylate transaminase / serine-glyoxylate transaminase / serine-pyruvate transaminase: AGXT.
8) Hydroxypyruvate <=> D-Glycerate. D-Glycerate + NAD+ <=> Hydroxypyruvate + NADH + H+ (R01388, EC 1.1.1.81). Catalysed by glyoxylate/hydroxypyruvate reductase: GRHPR (104667514). Alternatively: D-Glycerate + NADP+ <=> Hydroxypyruvate + NADPH + H+ (R01392, EC 1.1.1.79, 1.1.1.81). Catalysed by glyoxylate/hydroxypyruvate reductase: GRHPR.
9) D-Glycerate <=> 3-Phospho-D-glycerate. Reaction R01514. No gene is listed for this step.
10) From the product of step 7: Glycine <=> Ammonia. Reaction R01221 (104657668, DLD, AMT, GCSH, 104675921, 104678448), as in step 4 of module M00621.

[Tetrahydrofolate biosynthesis, GTP => THF (module M00126, partly present)]
1) GTP <=> Formamidopyrimidine nucleoside triphosphate. Reaction R00428 (GCH1), as in step 1 of module M00842.
2) Formamidopyrimidine nucleoside triphosphate <=> 2,5-Diaminopyrimidine nucleoside triphosphate. Reaction R05046 (GCH1), as in step 2 of module M00842.
3) 2,5-Diaminopyrimidine nucleoside triphosphate <=> 2,5-Diamino-6-(5'-triphosphoryl-3',4'-trihydroxy-2'-oxopentyl)-amino-4-oxopyrimidine. Reaction R05048 (GCH1), as in step 3 of module M00842.
4) 2,5-Diamino-6-(5'-triphosphoryl-3',4'-trihydroxy-2'-oxopentyl)-amino-4-oxopyrimidine <=> 7,8-Dihydroneopterin 3'-triphosphate. Reaction R04639 (GCH1), as in step 4 of module M00842.
5) 7,8-Dihydroneopterin 3'-triphosphate <=> Dihydroneopterin phosphate. Reaction R04638. No gene is listed for this step.
6) Dihydroneopterin phosphate <=> 7,8-Dihydroneopterin. Reaction R04621. No gene is listed for this step.
  Alternative to steps 5-6: 7,8-Dihydroneopterin 3'-triphosphate <=> 7,8-Dihydroneopterin. 7,8-Dihydroneopterin 3'-triphosphate + 3 H2O <=> 7,8-Dihydroneopterin + 3 Orthophosphate (R04620, EC 3.1.3.1). Catalysed by alkaline phosphatase: ALPI (104655169), 104655171, ALPL (104663214).
7) 7,8-Dihydroneopterin <=> 6-(Hydroxymethyl)-7,8-dihydropterin. Reaction R03504. No gene is listed for this step.
8) 6-(Hydroxymethyl)-7,8-dihydropterin <=> 6-Hydroxymethyl-7,8-dihydropterin diphosphate. Reaction R03503. No gene is listed for this step.
9) From the product of step 7: 6-(Hydroxymethyl)-7,8-dihydropterin <=> Dihydropteroate. Reaction R03066. No gene is listed for this step.
10) From the product of step 8: 6-Hydroxymethyl-7,8-dihydropterin diphosphate <=> Dihydropteroate. Reaction R03067. No gene is listed for this step.
11) Dihydropteroate <=> Dihydrofolate. ATP + Dihydropteroate + L-Glutamate <=> ADP + Orthophosphate + Dihydrofolate (R02237, EC 6.3.2.17). Catalysed by folylpolyglutamate synthase: FPGS (104665875).
12) Dihydrofolate <=> Tetrahydrofolate. Tetrahydrofolate + NAD+ <=> Dihydrofolate + NADH + H+ (R00936, EC 1.5.1.3). Catalysed by dihydrofolate reductase: DHFR2 (104657493), 104670790, DHFR (104680181). Alternatively: Tetrahydrofolate + NADP+ <=> Dihydrofolate + NADPH + H+ (R00939, EC 1.5.1.3). Catalysed by dihydrofolate reductase: DHFR2, 104670790, DHFR.

[De novo pyrimidine biosynthesis, glutamine (+ PRPP) => UMP (module M00051, partly present)]
1) L-Glutamine <=> Carbamoyl phosphate. 2 ATP + L-Glutamine + HCO3- + H2O <=> 2 ADP + Orthophosphate + L-Glutamate + Carbamoyl phosphate (R00575, EC 6.3.5.5). Catalysed by carbamoyl-phosphate synthase / aspartate carbamoyltransferase / dihydroorotase: CAD (104668500).
2) Carbamoyl phosphate <=> N-Carbamoyl-L-aspartate. Carbamoyl phosphate + L-Aspartate <=> Orthophosphate + N-Carbamoyl-L-aspartate (R01397, EC 2.1.3.2). Catalysed by carbamoyl-phosphate synthase / aspartate carbamoyltransferase / dihydroorotase: CAD.
3) N-Carbamoyl-L-aspartate <=> (S)-Dihydroorotate. (S)-Dihydroorotate + H2O <=> N-Carbamoyl-L-aspartate (R01993, EC 3.5.2.3). Catalysed by carbamoyl-phosphate synthase / aspartate carbamoyltransferase / dihydroorotase: CAD.
4) (S)-Dihydroorotate <=> Orotate. (S)-Dihydroorotate + Quinone <=> Orotate + Hydroquinone (R01868, EC 1.3.5.2). Catalysed by dihydroorotate dehydrogenase: DHODH (104654783).
5) Orotate + 5-Phospho-alpha-D-ribose 1-diphosphate <=> Orotidine 5'-phosphate. Orotidine 5'-phosphate + Diphosphate <=> Orotate + 5-Phospho-alpha-D-ribose 1-diphosphate (R01870, EC 2.4.2.10). Catalysed by uridine monophosphate synthetase: UMPS (104655401).
6) Orotidine 5'-phosphate <=> UMP. Orotidine 5'-phosphate <=> UMP + CO2 (R00965, EC 4.1.1.23). Catalysed by uridine monophosphate synthetase: UMPS.

[Malonate semialdehyde pathway, propanoyl-CoA => acetyl-CoA (module M00013, partly present)]
1) Propanoyl-CoA <=> Propenoyl-CoA. Electron-transferring flavoprotein + Propanoyl-CoA <=> Reduced electron-transferring flavoprotein + Propenoyl-CoA (R04432, EC 1.3.8.1). Catalysed by butyryl-CoA dehydrogenase: ACADS. Alternatively: Propanoyl-CoA + Oxygen <=> Propenoyl-CoA + Hydrogen peroxide (R12356, EC 1.3.3.6). Catalysed by acyl-CoA oxidase: ACOX3, ACOX1.
2) Propenoyl-CoA <=> 3-Hydroxypropionyl-CoA. 3-Hydroxypropionyl-CoA <=> Propenoyl-CoA + H2O (R03045, EC 4.2.1.17). Catalysed by enoyl-CoA hydratase: ECHS1; enoyl-CoA hydratase / 3-hydroxyacyl-CoA dehydrogenase / 3,2-trans-enoyl-CoA isomerase: EHHADH; enoyl-CoA hydratase / long-chain 3-hydroxyacyl-CoA dehydrogenase: HADHA.
3) 3-Hydroxypropionyl-CoA <=> 3-Hydroxypropanoate. 3-Hydroxypropanoate + CoA <=> 3-Hydroxypropionyl-CoA + H2O (R03158, EC 3.1.2.4). Catalysed by 3-hydroxyisobutyryl-CoA hydrolase: HIBCH (104675275).
4) 3-Hydroxypropanoate <=> 3-Oxopropanoate. Reaction R01608. No gene is listed for this step.
5) 3-Oxopropanoate <=> Acetyl-CoA. 3-Oxopropanoate + CoA + NAD+ <=> Acetyl-CoA + CO2 + NADH + H+ (R00705, EC 1.2.1.18, 1.2.1.27). Catalysed by malonate-semialdehyde dehydrogenase (acetylating) / methylmalonate-semialdehyde dehydrogenase: ALDH6A1 (104677631). Alternatively: 3-Oxopropanoate + CoA + NADP+ <=> Acetyl-CoA + CO2 + NADPH + H+ (R00706, EC 1.2.1.18). Catalysed by malonate-semialdehyde dehydrogenase (acetylating) / methylmalonate-semialdehyde dehydrogenase: ALDH6A1.

[Purine degradation, xanthine => urea (module M00546, partly present)]
1) Xanthine <=> Urate. Reaction R02103 (XDH), as in step 7 of module M00958. Alternatively: Reaction R02107 (XDH), as in step 7 of module M00958.
2) Urate <=> 5-Hydroxyisourate. Urate + Oxygen + H2O <=> 5-Hydroxyisourate + Hydrogen peroxide (R02106, EC 1.7.3.3). Catalysed by urate oxidase: 104677513.
3) 5-Hydroxyisourate <=> 5-Hydroxy-2-oxo-4-ureido-2,5-dihydro-1H-imidazole-5-carboxylate. 5-Hydroxyisourate + H2O <=> 5-Hydroxy-2-oxo-4-ureido-2,5-dihydro-1H-imidazole-5-carboxylate (R06601, EC 3.5.2.17). Catalysed by 5-hydroxyisourate hydrolase: 104674240.
4) 5-Hydroxy-2-oxo-4-ureido-2,5-dihydro-1H-imidazole-5-carboxylate <=> (S)-Allantoin. 5-Hydroxy-2-oxo-4-ureido-2,5-dihydro-1H-imidazole-5-carboxylate <=> (S)-Allantoin + CO2 (R06604, EC 4.1.1.97). Catalysed by 2-oxo-4-hydroxy-4-carboxy-5-ureidoimidazoline decarboxylase: URAD (104661692).
5) (S)-Allantoin <=> Allantoate. Reaction R02425. No gene is listed for this step.
